Fructose and mannose metabolism in Escherichia coli KTE144
Subsystem of AGORA2 Escherichia coli KTE144, a genome-scale metabolic model of Escherichia coli KTE144, version 2.01. It holds 31 reactions and 55 genes.

1. ATP:D-allose 6-phosphotransferase (A6PT)
   D-Allose + ATP <-> ADP + D-Allose 6-phosphate + H+  (cytosol)
   Genes: WP_001599716.1

2. alpha-D-mannosyl-3-phosphoglycerate phosphohydrolase (AMPGPH)
   2-(alpha-D-Mannosyl)-3-phosphoglycerate + H2O <-> H+ + 2(alpha-D-Mannosyl)-D-glycerate + phosphate  (cytosol)
   Genes: WP_001305595.1

3. D-Fructose 2-phosphate phosphatase (DF2PP)
   beta-D-Fructose 2-phosphate + H2O <-> D-Fructose + H+ + phosphate  (cytosol)
   Genes: WP_001309561.1

4. Hexokinase (D-Fructose:ATP) (HEX7), EC 2.7.1.1, 2.7.1.4
   ATP + D-Fructose -> ADP + D-Fructose 6-phosphate + H+  (cytosol)

5. ADP:D-fructose-6-phosphate 1-phosphotransferase (ADP1P)
   ADP + D-Fructose 6-phosphate <-> AMP + D-Fructose 1,6-bisphosphate + H+  (cytosol)
   Genes: WP_000196715.1 or WP_001361088.1 or A1YY_RS04280

6. mannitol-1-phosphate 5-dehydrogenase (M1PD), EC 1.1.1.17
   D-Mannitol 1-phosphate + NAD+ <-> D-Fructose 6-phosphate + H+ + NADH  (cytosol)
   Genes: (WP_071528398.1 or WP_001600697.1 or A1YY_RS05090 or WP_071599456.1 or WP_071591500.1) or (WP_071591500.1 or WP_001600697.1 or A1YY_RS05090 or WP_071599456.1 or WP_071528398.1)

7. Mannose-6-Phosphate Isomerase (MAN6PI), EC 5.3.1.8
   D-Mannose 6-phosphate <-> D-Fructose 6-phosphate  (cytosol)
   Genes: WP_001170681.1 or A1YY_RS15150 or A1YY_RS13090

8. sorbitol-6-phosphate dehydrogenase (SBTPD), EC 1.1.1.140
   NAD+ + D-Sorbitol 6-phosphate <-> D-Fructose 6-phosphate + H+ + NADH  (cytosol)
   Genes: (A1YY_RS09695 or A1YY_RS02995 or WP_001195425.1) or (A1YY_RS09695 or WP_001195425.1 or A1YY_RS02995)

9. Ketohexokinase (KHK), EC 2.7.1.3
   ATP + D-Fructose -> ADP + D-Fructose 1-phosphate + H+  (cytosol)
   Genes: A1YY_RS03245

10. D-Fructose 1-Phosphate D-Glyceraldehyde-3-Phosphate-Lyase (FBA2), EC 4.1.2.13
   D-Fructose 1-phosphate <-> Dihydroxyacetone phosphate + D-Glyceraldehyde  (cytosol)
   Genes: A1YY_RS08595 or WP_000440775.1

11. L-fuculose 1-phosphate aldolase (FCLPA), EC 4.1.2.17
   L-Fuculose 1-phosphate <-> Dihydroxyacetone phosphate + (S)-lactaldehyde  (cytosol)
   Genes: A1YY_RS09260 or A1YY_RS07490

12. Rhamnulose-1-phosphate aldolase (RMPA), EC 4.1.2.19
   L-Rhamnulose 1-phosphate <-> Dihydroxyacetone phosphate + (S)-lactaldehyde  (cytosol)
   Genes: A1YY_RS03575 or WP_001179761.1

13. Triokinase (TRIOK), EC 2.7.1.28
   ATP + D-Glyceraldehyde -> ADP + Glyceraldehyde 3-phosphate + H+  (cytosol)
   Genes: A1YY_RS20710

14. xylose isomerase (XYLI2), EC 5.3.1.5
   D-glucose <-> D-Fructose  (cytosol)
   Genes: (A1YY_RS05275 or WP_001149572.1) or (A1YY_RS02970 or WP_001600838.1)

15. ATP:erythritol 4-phosphotransferase (ETLPT)
   ATP + Erythritol <-> ADP + D-Erythritol 4-phosphate  (cytosol)
   Genes: WP_000136788.1 or A1YY_RS03460

16. Fructose-2, 6-Bisphosphate 2-Phosphatase (FBP26), EC 3.1.3.46
   beta-D-fructofuranose 2,6-bisphosphate(4-) + H2O -> D-Fructose 6-phosphate + phosphate  (cytosol)
   Genes: A1YY_RS20900

17. L-fucose isomerase (FCI), EC 5.3.1.25
   L-fucose <-> L-fuculose  (cytosol)
   Genes: A1YY_RS09250 or WP_000724153.1

18. L-fuculokinase (FCLK), EC 2.7.1.51
   ATP + L-fuculose -> ADP + L-Fuculose 1-phosphate + H+  (cytosol)
   Genes: WP_001600420.1 or A1YY_RS09245

19. Fucokinase (FK), EC 2.7.1.52
   ATP + L-fucose -> ADP + L-Fucose 1-phosphate + H+  (cytosol)
   Genes: A1YY_RS12390 or WP_000091263.1

20. Hexokinase (D-Mannose:ATP) (HEX4), EC 2.7.1.1, 2.7.1.7
   ATP + D-Mannose -> ADP + H+ + D-Mannose 6-phosphate  (cytosol)

21. Phosphomannomutase (PMANM), EC 5.4.2.8
   D-Mannose 1-phosphate <-> D-Mannose 6-phosphate  (cytosol)
   Genes: A1YY_RS13095

22. mannose-1-phosphate guanylyltransferase (MAN1PT), EC 2.7.7.13
   GTP + H+ + D-Mannose 1-phosphate -> GDP-alpha-D-mannose(2-) + Diphosphate  (cytosol)
   Genes: WP_001600109.1 or WP_001600109.1

23. GDP-D-Mannose Dehydratase (GMAND), EC 4.2.1.47
   GDP-alpha-D-mannose(2-) -> GDP-4-dehydro-6-deoxy-alpha-D-mannose(2-) + H2O  (cytosol)
   Genes: WP_001600111.1 or A1YY_RS13070

24. GDP-L-Fucose Synthase (GFUCS), EC 1.1.1.271
   GDP-4-dehydro-6-deoxy-alpha-D-mannose(2-) + H+ + NADPH -> GDP-L-fucose(2-) + NADP+  (cytosol)
   Genes: A1YY_RS13075

25. Mannose-1-Phosphate Guanylyltransferase (GDP) (MAN1PT2), EC 2.7.7.22
   GDP + H+ + D-Mannose 1-phosphate -> GDP-alpha-D-mannose(2-) + phosphate  (cytosol)
   Genes: A1YY_RS13090 or A1YY_RS13090

26. Alpha-galactosidase (EC 3.2.1.22) (MANA4)
   H2O + mannotriose (beta-1,4) <-> D-Galactose + Melibiose  (cytosol)
   Genes: A1YY_RS02520

27. mannitol 1 phosphatase (MNLP)
   H2O + D-Mannitol 1-phosphate -> D-Mannitol + phosphate  (cytosol)
   Genes: A1YY_RS18225

28. L-rhamnose isomerase (RMI), EC 5.3.1.14
   L-Rhamnose <-> L-Rhamnulose  (cytosol)
   Genes: (WP_001389936.1 or A1YY_RS03570) or (WP_001389936.1 or A1YY_RS03570)

29. rhamnulokinase (RMK), EC 2.7.1.5
   ATP + L-Rhamnulose -> ADP + H+ + L-Rhamnulose 1-phosphate  (cytosol)
   Genes: WP_001600787.1 or A1YY_RS03565

30. salicylaldehyde:NAD+ oxidoreductase (SCALDOR)
   H2O + NAD+ + Salicylaldehyde <-> 2 H+ + NADH + Salicylic acid, o-Hydroxybenzoic acid  (cytosol)
   Genes: A1YY_RS06015 or WP_001289165.1 or WP_000799956.1

31. L-sorbose 1-phosphate reductase (SRBL1PR), EC 1.1.1.-
   NADPH + L-Sorbose 1-phosphate <-> NADP+ + D-Sorbitol 6-phosphate  (cytosol)
   Genes: A1YY_RS03020 or WP_001600835.1 or WP_000853203.1

Genes: WP_001599716.1, WP_000196715.1, WP_001361088.1, A1YY_RS04280, WP_001305595.1, WP_001309561.1, WP_000136788.1, A1YY_RS03460, A1YY_RS08595, WP_000440775.1, A1YY_RS20900, A1YY_RS09250, WP_000724153.1, WP_001600420.1, A1YY_RS09245, A1YY_RS09260, A1YY_RS07490, A1YY_RS12390, WP_000091263.1, A1YY_RS13075, WP_001600111.1, A1YY_RS13070, A1YY_RS03245, WP_071528398.1, WP_001600697.1, A1YY_RS05090, WP_071599456.1, WP_071591500.1, WP_001600109.1, A1YY_RS13090, WP_001170681.1, A1YY_RS15150, A1YY_RS02520, A1YY_RS18225, A1YY_RS13095, WP_001389936.1, A1YY_RS03570, WP_001600787.1, A1YY_RS03565, A1YY_RS03575, WP_001179761.1, A1YY_RS09695, A1YY_RS02995, WP_001195425.1, A1YY_RS06015, WP_001289165.1, WP_000799956.1, A1YY_RS03020, WP_001600835.1, WP_000853203.1, A1YY_RS20710, A1YY_RS05275, WP_001149572.1, A1YY_RS02970, WP_001600838.1